Organism: Homo sapiens
Category: Metabolic

Description:
A triglyceride (TG, triacylglycerol, TAG, or triacylglyceride) is an ester derived from glycerol and three fatty acids. Triglycerides are the main constituents of body fat in humans and other animals, as well as vegetable fat. They are also present in the blood to enable the bidirectional transference of adipose fat and blood glucose from the liver, and are a major component of human skin oils. (Wikipedia) De novo biosynthesis of triglycerides is also known as the phosphatidic acid pathway, and it is mainly associated with the liver and adipose tissue. All membrane-localized enzymes are coloured dark green in the image. First, dihydroxyacetone phosphate (or glycerone phosphate) from glycolysis is used by the cytosolic enzyme glycerol-3-phosphate dehydrogenase [NAD(+)] to synthesize sn-glycerol 3-phosphate. Second, the mitochondrial outer membrane enzyme glycerol-3-phosphate acyltransferase esterifies an acyl-group to the sn-1 position of sn-glycerol 3-phosphate to form 1-acyl-sn-glycerol 3-phosphate (lysophosphatidic acid or LPA). The next three steps are localized to the endoplasmic reticulum membrane. The enzyme 1-acyl-sn-glycerol-3-phosphate acyltransferase converts LPA into phosphatidic acid (1,2-diacyl-sn-glycerol 3-phosphate) by esterifying an acyl-group to the sn-2 position of the glycerol backbone. Next, magnesium-dependent phosphatidate phosphatase catalyzes the conversion of phosphatidic acid into diacylglycerol. Last, the enzyme diacylglycerol O-acyltransferase synthesizes triacylglycerol from diacylglycerol and a fatty acyl-CoA.

Proteins:
Glycerol-3-phosphate acyltransferase 1, mitochondrial (GPAM, Q9HCL2); Glycerol-3-phosphate dehydrogenase [NAD(+)], cytoplasmic (GPD1, P21695); 1-acyl-sn-glycerol-3-phosphate acyltransferase alpha (AGPAT1, Q99943); Diacylglycerol O-acyltransferase 1 (DGAT1, O75907); Phosphatidate phosphatase LPIN1 (LPIN1, Q14693)

Metabolites:
Arachidonyl-CoA; Coenzyme A; DG(20:4(5Z,8Z,11Z,14Z)/14:1(9Z)/0:0); Dihydroxyacetone phosphate; Docosadienoyl-CoA; Glycerol 3-phosphate; Hydrogen Ion; LPA(20:4(5Z,8Z,11Z,14Z)/0:0); Myristoleoyl-CoA; NAD; NADH; PA(20:4(5Z,8Z,11Z,14Z)/14:1(9Z)); Phosphate; TG(20:4(5Z,8Z,11Z,14Z)/14:1(9Z)/22:2(13Z,16Z)); Water

Reactions and transport:
1. NADH + Dihydroxyacetone phosphate + Hydrogen Ion => NAD + Glycerol 3-phosphate; catalysed by Glycerol-3-phosphate dehydrogenase [NAD(+)], cytoplasmic (GPD1)
2. Arachidonyl-CoA + Glycerol 3-phosphate => Coenzyme A + LPA(20:4(5Z,8Z,11Z,14Z)/0:0); catalysed by Glycerol-3-phosphate acyltransferase 1, mitochondrial (GPAM)
3. LPA(20:4(5Z,8Z,11Z,14Z)/0:0) + Myristoleoyl-CoA => Coenzyme A + PA(20:4(5Z,8Z,11Z,14Z)/14:1(9Z)); catalysed by 1-acyl-sn-glycerol-3-phosphate acyltransferase alpha (AGPAT1)
4. Water + PA(20:4(5Z,8Z,11Z,14Z)/14:1(9Z)) => DG(20:4(5Z,8Z,11Z,14Z)/14:1(9Z)/0:0) + Phosphate; catalysed by Phosphatidate phosphatase LPIN1 (LPIN1)
5. DG(20:4(5Z,8Z,11Z,14Z)/14:1(9Z)/0:0) + Docosadienoyl-CoA => Coenzyme A + TG(20:4(5Z,8Z,11Z,14Z)/14:1(9Z)/22:2(13Z,16Z)); catalysed by Diacylglycerol O-acyltransferase 1 (DGAT1)

Linked pathways:
Glycolysis via Dihydroxyacetone phosphate

References:
PMID 18238778, PMID 21873652, PMID 16214399, PMID 8944226, PMID 24549054, PMID 7772607, PMID 14702039, PMID 17974005

Pathway: De Novo Triacylglycerol Biosynthesis TG(20:4(5Z,8Z,11Z,14Z)/14:1(9Z)/22:2(13Z,16Z)) (SMP0024788, PW025663)